Lactobacillus acidophilus ATCC 4796 (Tjmoutinho/Lactobacillus): Exchange and demand reactions
Organism: Lactobacillus acidophilus ATCC 4796
92 reactions.

Boundary reactions, extracellular, both ways: H+; L-methionine R-oxide; Pb; Glycine; L-alanylglycine; ala-L-Thr-L; ala-L-glu-L; Salicin; Cd2+; GLUM; D-Fructose; Glycerol-3-phosphate; H2O; Cu2+; D-Mannitol; Cys-Gly; NH3; L-Arginine; Ornithine; Maltose; Glycerol; Gly-Met; Phosphate; L-Methionine; Zn2+; ala-L-asp-L; Sucrose; Dulcose; Gly-Phe; D-Serine; L-Glutamate; GABA; L-Serine; D-Methionine; N-Acetyl-D-glucosamine; Gly-Cys; Ursin; XAN; Gly-Gln; Riboflavin; Amylotriose; Sorbitol; D-Alanine; Mg; D-Mannose; Thyminose; Gly-Tyr; fe3; Na+; Co2+; L-Methionine S-oxide; Hg2+; Ala-Leu; gly-asp-L; D-Glucose; TRHL; D-Ribose; HYXN; gly-pro-L; Maltohexaose; Gly-Leu; O2; gly-glu-L; Ala-Gln; Uracil; L-Glutamine; met-L-ala-L; gly-asn-L; K+; Ala-His; Thiamin; CELB; CO2; L-Isoleucine; Nicotinamide ribonucleotide; ocdca; Mn2+; L-Tryptophan; Putrescine; L-Valine; L-Lysine; Sulfate; Cl-; Menaquinone 7; Ca2+; S-Ribosylhomocysteine; Folate; PAN; Spermidine; Heme; meso-2,6-Diaminopimelate.
Boundary reactions, cytosol, both ways: Biomass.